One subsystem of Oscillatoria-nigro-viridis (paromita98/RECONSTRUCTION-OF-GENOME-SCALE-METABOLIC-MODEL), a genome-scale metabolic model of an organism or community that the file does not name: 5 reactions and 1 gene.

reaction | equation | compartment | EC | gene rule | PMID
carotenoid beta-end group lyase (decyclizing) | Lycopene → gamma-Carotene | cytosol | 5.5.1.19 | NC_019729_1_6836892_6838985 | -
carotenoid beta-end group lyase (decyclizing) | gamma-Carotene → beta-Carotene | cytosol | 5.5.1.19 | NC_019729_1_6836892_6838985 | -
carotenoid beta-end group lyase (decyclizing) | delta-Carotene → alpha-Carotene | cytosol | 5.5.1.19 | NC_019729_1_6836892_6838985 | -
carotenoid beta-end group lyase (decyclizing) | Neurosporene → beta-Zeacarotene | cytosol | 5.5.1.19 | NC_019729_1_6836892_6838985 | -
carotenoid beta-end group lyase (decyclizing) | beta-Zeacarotene → 7,8-Dihydro-beta-carotene | cytosol | 5.5.1.19 | NC_019729_1_6836892_6838985 | -

Subsystem: beta-carotene biosynthesis